One subsystem of EMBL GEMs Bifidobacterium thermophilum JCM 1207, a genome-scale metabolic model of Bifidobacterium thermophilum JCM 1207: 4 reactions.
The model file names no subsystems; reactions are grouped by the subsystem or pathway that their identifiers have in BiGG, VMH, KEGG or MetaCyc, so a group may be only a fragment of its pathway.

1. Galactosyltransferase LPS O antigen biosynthesis
   Undecaprenyl phosphate + UDPgalactose → UMP + Undecaprenyl-diphosphate-galactose  (cytosol)

2. Rhamnosyl transferase LPS O antigen biosynthesis
   DTDP-L-rhamnose + Undecaprenyl-diphosphate-galactose → DTDP + H+ + Undecaprenyl-diphosphate-galactose-rhamnose  (cytosol)

3. Mannosyl transferase LPS O antigen biosynthesis
   GDP-D-mannose + Undecaprenyl-diphosphate-galactose-rhamnose → GDP + H+ + Undecaprenyl-diphosphate-galactose-rhamnose-mannose  (cytosol)

4. Abequosyl transferase LPS O antigen biosynthesis
   Undecaprenyl-diphosphate-galactose-rhamnose-mannose + CDP-abequose → CDP + H+ + Undecaprenyl diphosphate galactose-rhamnose-mannose-abequose  (cytosol)

Subsystem: Lipopolysaccharide Biosynthesis / Recycling